SRR9205890.asm1 (Gibbons-Lab/2021_microbiome_course_data): genome-scale metabolic model of an organism or community that the file does not name
File SRR9205890.asm1.xml.gz in the GitHub repository Gibbons-Lab/2021_microbiome_course_data.
Description: This model was built with CarveMe version 1.5.1

The model has 2559 reactions, 1577 metabolites and 742 genes. Metabolites by compartment: cytosol 1043, periplasm 284, extracellular space 250.
The model file names no subsystems; reactions are grouped by the subsystem or pathway that their identifiers have in BiGG, VMH, KEGG or MetaCyc, so a group may be only a fragment of its pathway.

Subsystems (reactions, genes):
- Exchange and demand reactions: 246, 0
- Transport, Inner Membrane: 215, 78
- Transport: 137, 87
- Alternate Carbon Metabolism: 135, 106
- Cofactor and Prosthetic Group Biosynthesis: 129, 114
- Nucleotide Salvage Pathway: 128, 65
- Glycerophospholipid metabolism: 105, 13
- PHAs Metabolism: 95, 4
- Transport, Outer Membrane Porin: 91, 4
- Inorganic Ion Transport and Metabolism: 61, 55
- Reactions with no subsystem: 47, 34
- Cell Envelope Biosynthesis: 44, 32
- Transport, extracellular: 41, 29
- Nucleotide Metabolism: 40, 16
- Transport, Outer Membrane: 39, 10
- Murein Recycling: 34, 17
- Amino Acid Metabolism: 32, 23
- Membrane Lipid Metabolism: 30, 15
- Glycolysis / Gluconeogenesis: 29, 45
- Arginine and proline metabolism: 28, 20
- Purine and Pyrimidine Biosynthesis: 28, 32
- Fatty Acid Metabolism: 27, 12
- Methionine Metabolism: 27, 19
- Oxidative Phosphorylation: 27, 38
- Cofactor and Prosthetic Group Metabolism: 22, 26
- Valine, leucine, and isoleucine metabolism: 21, 19
- Pyrimidine metabolism: 21, 8
- Tyrosine, Tryptophan, and Phenylalanine Metabolism: 20, 25
- Pyruvate metabolism: 18, 27
- Histidine metabolism: 18, 17
- Butanoate metabolism: 17, 17
- Amino acids and related molecules: 17, 12
- Folate Metabolism: 17, 19
- Transport, solvent extrusion: 17, 8
- Threonine and Lysine Metabolism: 17, 23
- Cysteine Metabolism: 16, 25
- Citric Acid Cycle: 16, 21
- Pentose phosphate pathway: 15, 19
- Murein Biosynthesis: 13, 10
- Nitrogen metabolism: 13, 9
- Glycine and Serine Metabolism: 13, 18
- Lipid Metabolism: 11, 5
- Purine metabolism: 11, 7
- Xenobiotic tolerance: 11, 3
- ATP-driven transport: 10, 5
- Alanine and Aspartate Metabolism: 9, 14
- Valine, leucine and isoleucine degradation: 9, 11
- Methylglyoxal Metabolism: 8, 13
- Energy Production and Conversion: 8, 7
- Iron uptake and metabolism: 8, 2
- Polyprenyl Metabolism: 8, 4
- Glutamate metabolism: 8, 13
- Metabolite Repair: 8, 2
- Central Metabolism: 7, 7
- Nucleotides and nucleic acids: 7, 4
- Transport, ABC system: 7, 7
- Alternate Carbon, Levulinate Metabolism: 7, 2
- Fructose and mannose metabolism: 7, 7
- Vitamins and Cofactor Biosynthesis: 7, 6
- Nucleotides: 7, 6
- Glycine, serine and threonine metabolism: 7, 10
- Lysine metabolism: 7, 3
- Fatty acid activation: 7, 7
- Mannan Metabolism: 7, 1
- Carbohydrate Metabolism: 6, 3
- Lysine biosynthesis: 6, 5
- Secondary transporters: 6, 7
- Lipids: 6, 6
- Fatty Acid Degradation: 6, 9
- Selenoamino acid metabolism: 6, 6
- Carbohydrates and related molecules: 6, 5
- Aromatic Compound degradation: 6, 5
- Folate biosynthesis: 6, 4
- NAD Metabolism: 6, 7
- 4 hydroxyphenylacetate catabolism: 5, 1
- Propanoate metabolism: 5, 6
- Transport of unknown mechanism: 5, 0
- TCA cycle: 5, 10
- Redox Metabolism: 5, 5
- Starch and sucrose metabolism: 5, 6
- Alternate Carbon and Nitrogen source, Amines and Polyamines Metabolism: 5, 1
- Galactose metabolism: 5, 4
- Aromatic Compounds Degradation, B Ketoadipate pathway: 4, 0
- Sulfur metabolism: 4, 3
- Alginate biosynthesis: 4, 2
- Heavy Metal Tolerance: 4, 2
- Glyoxylate Metabolism: 4, 3
- Sterol Biosynthesis: 4, 1
- Fatty acid synthesis: 4, 7
- Xylan Metabolism: 4, 2
- Anaplerotic Reactions: 4, 4
- Riboflavin metabolism: 3, 4
- Other Amino Acid Metabolism: 3, 2
- Phenylalanine, tyrosine and tryptophan biosynthesis: 3, 4
- Nicotinate and nicotinamide metabolism: 3, 2
- Membrane bioenergetics: 3, 4
- Glyoxylate and dicarboxylate metabolism: 3, 5
- One carbon pool by folate: 3, 4
- Pyrimidine catabolism: 3, 3
- Terpenoid backbone biosynthesis: 3, 3
- Stickland Reaction: 3, 2
- Inositol phosphate metabolism: 3, 3
- Vitamin B6 metabolism: 3, 2
- Pantothenate and CoA biosynthesis: 2, 2
- Ubiquinone and other terpenoid-quinone biosynthesis: 2, 2
- Benzoate degradation: 2, 1
- Pentose and glucuronate interconversions: 2, 4
- aminophosphonate metabolism: 2, 4
- Phosphonate and phosphinate metabolism: 2, 2
- Thiamine metabolism: 2, 2
- Coenzymes and prosthetic groups: 2, 2
- Purine metabolism (De novo): 2, 2
- beta-Alanine metabolism: 2, 2
- ROS Detoxification: 2, 2
- Oxidoreduction of electron transfer metabolites: 2, 1
- Glucan Metabolism: 2, 2
- Glutathione metabolism: 2, 3
- Nitrite metabolism: 2, 2
- Tyrosine metabolism: 2, 1
- Channel-type facilitator: 2, 5
- Respiratory chain: 2, 7
- Cell Wall/Membrane/Envelope Metabolism: 2, 2
- Biomass and maintenance functions: 2, 2
- Gluconeogenesis: 2, 1
- Inorganic polyphosphates metabolism: 2, 1
- Aminosugar metabolism: 2, 7
- 1 2 Propanediol Catabolism: 1, 0
- Alternate Carbon: 1, 1
- Urea cycle and metabolism of amino groups: 1, 0
- Amino acid metabolism: Valine, Leucine and Isoleucine biosynthesis: 1, 2
- Alternate Carbon, Butanediol Metabolism: 1, 2
- Vitamins & Cofactor Biosynthesis: 1, 1
- Amino acid metabolism: Cysteine and Methionine metabolism: 1, 1
- IMP Biosynthesis: 1, 2
- Glycerolipid metabolism: 1, 5
- Ubiquinone Biosynthesis: 1, 1
- ARG transport: 1, 1
- Alanine, aspartate and glutamate metabolism: 1, 1
- Cell Envelope Biosynthesis, Cellulose Metabolism: 1, 1
- Alternate Carbon and Nitrogen source, Nucleotide Metabolism: 1, 0
- Other function: 1, 1
- Alternate Carbon and Nitrogen source, D Amino acids Metabolism: 1, 0
- Pyrimidine Biosynthesis: 1, 1
- Methionine Salvage: 1, 0
- Energy Metabolism: 1, 2
- Cholesterol metabolism: 1, 3
- Lysine degradation: 1, 0
- Vitamin B12 and protoheme metabolism: 1, 1
- Putative Transporters: 1, 1
- Photorespiration/Glyoxylate Degredation: 1, 1
- Calvin cycle/Pentose phosphate pathway: 1, 1
- Teichoic acid biosynthesis: 1, 1
- Sulfite metabolism: 1, 0
- Citrate cycle (TCA cycle): 1, 1
- Fatty acid elongation: 1, 5
- Laminarine Metabolism: 1, 2
- Membrane Metabolism: 1, 3
- Photosynthesis: 1, 1
- Cofactor and Prosthetic Group Biosynthesis, Terpenoid backbone biosynthesis: 1, 1
- Cofactor biosynthesis: Folate biosynthesis: 1, 2
- Other: 1, 0
- NO3 transport: 1, 0
- Aromatic Acid Breakdown: 1, 1
- Porphyrin and chlorophyll metabolism: 1, 1
- Phenylalanine metabolism: 1, 0
- Aromatic Compounds Degradation, Phenylacetyl CoA Catabolom: 1, 0
- CoA Biosynthesis: 1, 1
- Translation: 1, 2
- Pyridoxine Metabolism: 1, 1
- Raffinose Metabolism: 1, 1
- Alternate Carbon source: 1, 1
- Glycogen and sucrose metabolism: 1, 1
- FUM transport: 1, 1
- Thiamin Biosynthesis: 1, 1
- Tryptophan metabolism: 1, 2

Biomass reaction Biomass reaction: 0.000223 10-Formyltetrahydrofolate + 0.513689 L-Alanine + 0.000223 S-Adenosyl-L-methionine + 0.295792 L-Arginine + 0.241055 L-Asparagine + 0.241055 L-Aspartate + 54.1248 ATP + 0.005205 Calcium + 0.005205 Chloride + 0.000576 Coenzyme A + 0.0001 Co2+ + 0.133508 CTP + 0.000709 Copper + 0.09158 L-Cysteine + 0.026166 DATP + 0.027017 DCTP + 0.027017 DGTP + 0.026166 DTTP + 0.000223 Flavin adenine dinucleotide oxidized + 0.006715 Fe2+ + 0.007808 Iron (Fe3+) + 0.26316 L-Glutamine + 0.26316 L-Glutamate + 0.612638 Glycine + 0.215096 GTP + 48.6015 H2O + 0.094738 L-Histidine + 0.290529 L-Isoleucine + 0.195193 Potassium + 0.450531 L-Leucine + 0.343161 L-Lysine + 0.153686 L-Methionine + 0.008675 Magnesium + 0.000223 5,10-Methylenetetrahydrofolate + 0.000691 Manganese + 0.0001 Menaquinol 8 + 0.001831 Nicotinamide adenine dinucleotide + 0.000447 Nicotinamide adenine dinucleotide phosphate + 0.185265 L-Phenylalanine + 0.221055 L-Proline + 0.000223 Pyridoxal 5'-phosphate + 0.000223 Riboflavin C17H20N4O6 + 0.215792 L-Serine + 0.004338 Sulfate + 0.000223 5,6,7,8-Tetrahydrofolate + 0.000223 Thiamine diphosphate + 0.253687 L-Threonine + 0.056843 L-Tryptophan + 0.137896 L-Tyrosine + 0.1 Undecaprenyl-diphospho-N-acetylmuramoyl-(N-acetylglucosamine)-L-ala-D-glu-meso-2,6-diaminopimeloyl-D-ala-D-ala + 0.144104 UTP + 0.423162 L-Valine + 0.000341 Zinc => 53.95 ADP + 53.95 H+ + 53.9457 Phosphate + 0.773903 Diphosphate